One subsystem of 1263012.0 (lanl/friendlyNets), a genome-scale metabolic model of Firmicutes bacterium CAG:24: 18 reactions and 15 genes.
The model file names no subsystems; reactions are grouped by the subsystem or pathway that their identifiers have in BiGG, VMH, KEGG or MetaCyc, so a group may be only a fragment of its pathway.

1. acetyl-CoA:L-serine O-acetyltransferase, EC 2.3.1.30
   Acetyl-CoA + L-Serine -> CoA + O-Acetyl-L-serine  (cytosol)
   Genes: CCY23208.1

2. O3-acetyl-L-serine:hydrogen-sulfide 2-amino-2-carboxyethyltransferase, EC 2.5.1.47, 2.5.1.65
   H2S + O-Acetyl-L-serine -> Acetate + L-Cysteine  (cytosol)
   Genes: CCY22611.1

3. O-Acetyl-L-homoserine succinate-lyase (adding cysteine), EC 2.5.1.48
   L-Cysteine + O-Acetyl-L-homoserine <-> Acetate + H+ + Cystathionine  (cytosol)
   Genes: CCY22609.1

4. RXN-721
   L-Cysteine + O-Acetyl-L-homoserine <-> (2R)-2-azaniumyl-4-{[(2R)-2-azaniumyl-2-carboxylatoethyl]sulfanyl}butanoate + Acetate + H+  (cytosol)
   Genes: CCY22609.1

5. O-Succinyl-L-homoserine succinate-lyase (adding cysteine), EC 2.5.1.48, 4.2.99.9
   L-Cysteine + O-Succinyl-L-homoserine <-> Succinate + H+ + (2R)-2-azaniumyl-4-{[(2R)-2-azaniumyl-2-carboxylatoethyl]sulfanyl}butanoate  (cytosol)
   Genes: CCY22609.1 or CCY22787.1

6. L-Cysteine:2-oxoglutarate aminotransferase, EC 2.6.1.1, 2.6.1.3
   2-Oxoglutarate + L-Cysteine <-> Mercaptopyruvate + L-Glutamate  (cytosol)
   Genes: CCY22682.1 or CCY22146.1 or CCY23112.1 or CCY21108.1 or CCY22013.1

7. Methylthioadenosine methylthioribohydrolase, EC 3.2.2.16, 3.2.2.9
   5-Methylthioadenosine + H2O <-> Adenine + 5-Methylthio-D-ribose  (cytosol)
   Genes: CCY21033.1 and CCY21033.1

8. S-Adenosyl-L-homocysteine homocysteinylribohydrolase, EC 3.2.2.9
   H2O + S-Adenosyl-homocysteine <-> Adenine + S-Ribosylhomocysteine  (cytosol)
   Genes: CCY21033.1

9. O-acetyl-L-homoserine:hydrogen sulfide S-(3-amino-3-carboxypropyl)transferase, EC 2.5.1.49, 4.2.99.10
   H2S + O-Acetyl-L-homoserine -> Acetate + Homocysteine  (cytosol)
   Genes: CCY22787.1

10. 5-Methyltetrahydrofolate:L-homocysteine S-methyltransferase, EC 2.1.1.13
   Homocysteine + 5-Methyltetrahydrofolate <-> L-Methionine + Tetrahydrofolate  (cytosol)
   Genes: CCY21699.1

11. ATP:L-methionine S-adenosyltransferase, EC 2.5.1.6
   H2O + ATP + L-Methionine -> Phosphate + PPi + S-Adenosyl-L-methionine + H+  (cytosol)
   Genes: CCY23329.1

12. S-Adenosyl-L-methionine:DNA (cytosine-5-)-methyltransferase, EC 2.1.1.37
   DNA cytosine + S-Adenosyl-L-methionine -> DNA 5-methylcytosine + S-Adenosyl-homocysteine + H+  (cytosol)
   Genes: CCY21971.1

13. S-Adenosyl-L-homocysteine hydrolase, EC 3.3.1.1
   H2O + S-Adenosyl-homocysteine -> Homocysteine + Adenosine  (cytosol)

14. L-methionine:oxidized-thioredoxin S-oxidoreductase, EC 1.8.4.13, 1.8.4.14
   H2O + L-Methionine + trdox <-> L-Methionine S-oxide + trdrd  (cytosol)
   Genes: CCY21513.1

15. O-acetyl-L-homoserine acetate-lyase (L-homocysteine forming)
   O-Acetyl-L-homoserine + H2S2O3 + trdrd -> Acetate + H+ + Sulfite + Homocysteine + trdox  (cytosol)
   Genes: CCY22787.1

16. Succinyl-CoA:L-homoserine O-succinyltransferase, EC 2.3.1.46
   Succinyl-CoA + L-Homoserine -> CoA + O-Succinyl-L-homoserine  (cytosol)
   Genes: CCY23129.1

17. O4-succinyl-L-homoserine:hydrogen sulfide S-(3-amino-3-carboxypropyl)transferase, EC 2.5.1.-, 2.5.1.48
   O-Succinyl-L-homoserine + H2S -> Succinate + Homocysteine  (cytosol)
   Genes: CCY22609.1 or CCY22787.1

18. O-Succinyl-L-homoserine succinate-lyase (deaminating; 2-oxobutanoate-forming), EC 2.5.1.48, 4.3.1.-
   H2O + O-Succinyl-L-homoserine -> NH3 + Succinate + H+ + 2-Oxobutyrate  (cytosol)
   Genes: CCY22609.1

Subsystem: Cysteine and methionine metabolism